Pathway: Microbial metabolism in diverse environments - Pseudomonas aeruginosa RP73 (part 1 of 3)
KEGG pathway prp01120
Organism: Pseudomonas aeruginosa RP73 (Prokaryotes > Bacteria > other Gammaproteobacteria > Pseudomonas)
Derived from the reference map by orthology, which does not show that the pathway is active here.
Class: Pathway map

## Benzoate degradation, benzoate => catechol / methylbenzoate => methylcatechol (module M00551, complete in this genome)
1. Benzoate <=> (1R,6S)-1,6-Dihydroxycyclohexa-2,4-diene-1-carboxylate. Benzoate + NADH + H+ + Oxygen <=> (1R,6S)-1,6-Dihydroxycyclohexa-2,4-diene-1-carboxylate + NAD+ (R05621, EC 1.14.12.10). Catalysed by benzoate/toluate 1,2-dioxygenase subunit alpha: M062_13090; benzoate/toluate 1,2-dioxygenase subunit beta: M062_13085; benzoate/toluate 1,2-dioxygenase reductase component: M062_13080.
2. (1R,6S)-1,6-Dihydroxycyclohexa-2,4-diene-1-carboxylate <=> Catechol. (1R,6S)-1,6-Dihydroxycyclohexa-2,4-diene-1-carboxylate + NAD+ <=> Catechol + NADH + CO2 + H+ (R00813, EC 1.3.1.25). Catalysed by dihydroxycyclohexadiene carboxylate dehydrogenase: benD (M062_13075).
3. New starting compound: Toluate <=> cis-1,2-Dihydroxy-4-methylcyclohexa-3,5-diene-1-carboxylate. Toluate + Oxygen + NADH + H+ <=> cis-1,2-Dihydroxy-4-methylcyclohexa-3,5-diene-1-carboxylate + NAD+ (R05290, EC 1.14.12.-). Catalysed by benzoate/toluate 1,2-dioxygenase subunit alpha: M062_13090; benzoate/toluate 1,2-dioxygenase subunit beta: M062_13085; benzoate/toluate 1,2-dioxygenase reductase component: M062_13080.
4. cis-1,2-Dihydroxy-4-methylcyclohexa-3,5-diene-1-carboxylate <=> 4-Methylcatechol. cis-1,2-Dihydroxy-4-methylcyclohexa-3,5-diene-1-carboxylate + NAD+ <=> 4-Methylcatechol + CO2 + NADH + H+ (R05292, EC 1.3.1.67). Catalysed by dihydroxycyclohexadiene carboxylate dehydrogenase: benD.
5. New starting compound: o-Toluate <=> 1,2-Dihydroxy-6-methylcyclohexa-3,5-dienecarboxylate. o-Toluate + Oxygen + NADH + H+ <=> 1,2-Dihydroxy-6-methylcyclohexa-3,5-dienecarboxylate + NAD+ (R05428, EC 1.14.12.-). Catalysed by benzoate/toluate 1,2-dioxygenase subunit alpha: M062_13090; benzoate/toluate 1,2-dioxygenase subunit beta: M062_13085; benzoate/toluate 1,2-dioxygenase reductase component: M062_13080.
6. 1,2-Dihydroxy-6-methylcyclohexa-3,5-dienecarboxylate <=> 2,3-Dihydroxytoluene. 1,2-Dihydroxy-6-methylcyclohexa-3,5-dienecarboxylate + NAD+ <=> 2,3-Dihydroxytoluene + NADH + CO2 + H+ (R05314, EC 1.3.1.68). Catalysed by dihydroxycyclohexadiene carboxylate dehydrogenase: benD.
7. New starting compound: m-Methylbenzoate <=> 1,6-Dihydroxy-5-methylcyclohexa-2,4-dienecarboxylate. m-Methylbenzoate + NADH + Oxygen + H+ <=> 1,6-Dihydroxy-5-methylcyclohexa-2,4-dienecarboxylate + NAD+ (R05665, EC 1.14.12.-). Catalysed by benzoate/toluate 1,2-dioxygenase subunit alpha: M062_13090; benzoate/toluate 1,2-dioxygenase subunit beta: M062_13085; benzoate/toluate 1,2-dioxygenase reductase component: M062_13080.
8. 1,6-Dihydroxy-5-methylcyclohexa-2,4-dienecarboxylate <=> 2,3-Dihydroxytoluene. 1,6-Dihydroxy-5-methylcyclohexa-2,4-dienecarboxylate + NAD+ <=> 2,3-Dihydroxytoluene + CO2 + NADH + H+ (R05309, EC 1.3.1.-). Catalysed by dihydroxycyclohexadiene carboxylate dehydrogenase: benD.

## Methylcitrate cycle (module M00982, complete in this genome)
1. Oxaloacetate + Propanoyl-CoA <=> 2-Methylcitrate. 2-Methylcitrate + CoA <=> Propanoyl-CoA + Oxaloacetate + H2O (R00931, EC 2.3.3.5). Catalysed by 2-methylcitrate synthase: M062_03875.
2. 2-Methylcitrate <=> 2-Methyl-trans-aconitate. 2-Methylcitrate <=> 2-Methyl-trans-aconitate + H2O (R11263, EC 4.2.1.117). Catalysed by 2-methylcitrate dehydratase (2-methyl-trans-aconitate forming): M062_03870.
3. 2-Methyl-trans-aconitate <=> (Z)-But-2-ene-1,2,3-tricarboxylate (R11264, EC 5.3.3.-). Catalysed by 2-methylaconitate isomerase: M062_03865.
  Alternative to steps 2-3: 2-Methylcitrate <=> (Z)-But-2-ene-1,2,3-tricarboxylate. 2-Methylcitrate <=> (Z)-But-2-ene-1,2,3-tricarboxylate + H2O (R04424, EC 4.2.1.79). Catalysed by 2-methylcitrate dehydratase: prpD (M062_03860).
4. (Z)-But-2-ene-1,2,3-tricarboxylate <=> (2S,3R)-3-Hydroxybutane-1,2,3-tricarboxylate. (2S,3R)-3-Hydroxybutane-1,2,3-tricarboxylate <=> (Z)-But-2-ene-1,2,3-tricarboxylate + H2O (R04425, EC 4.2.1.99). Catalysed by aconitate hydratase 2 / 2-methylisocitrate dehydratase: M062_09315; aconitate hydratase A / 2-methylisocitrate dehydratase: M062_08340.
5. (2S,3R)-3-Hydroxybutane-1,2,3-tricarboxylate <=> Succinate. (2S,3R)-3-Hydroxybutane-1,2,3-tricarboxylate <=> Pyruvate + Succinate (R00409, EC 4.1.3.30). Catalysed by isocitrate/methylisocitrate lyase: M062_13990; methylisocitrate lyase: prpB (M062_03880).
6. Succinate <=> Fumarate. Quinone + Succinate <=> Hydroquinone + Fumarate (R02164, EC 1.3.5.1). Catalysed by succinate dehydrogenase flavoprotein subunit: sdhA (M062_08450); succinate dehydrogenase iron-sulfur subunit: sdhB (M062_08455); succinate dehydrogenase cytochrome b subunit: M062_08440; succinate dehydrogenase membrane anchor subunit: M062_08445.
7. Fumarate <=> (S)-Malate. (S)-Malate <=> Fumarate + H2O (R01082, EC 4.2.1.2). Catalysed by fumarate hydratase, class I: M062_22840; fumarate hydratase, class II: fumC (M062_04155), M062_23535.
8. (S)-Malate <=> Oxaloacetate. (S)-Malate + Quinone <=> Oxaloacetate + Hydroquinone (R00361, EC 1.1.5.4). Catalysed by malate dehydrogenase (quinone): M062_18415, M062_24440.

## Pentose phosphate pathway, non-oxidative phase, fructose-6P => ribose-5P (module M00007, complete in this genome)
1. D-Fructose 6-phosphate + D-Glyceraldehyde 3-phosphate <=> D-Erythrose 4-phosphate + D-Xylulose 5-phosphate (R01067, EC 2.2.1.1). Catalysed by transketolase: M062_02750.
2. D-Erythrose 4-phosphate + D-Fructose 6-phosphate <=> Sedoheptulose 7-phosphate + D-Glyceraldehyde 3-phosphate. Sedoheptulose 7-phosphate + D-Glyceraldehyde 3-phosphate <=> D-Erythrose 4-phosphate + D-Fructose 6-phosphate (R08575, EC 2.2.1.2). Catalysed by transaldolase: M062_14955.
3. Sedoheptulose 7-phosphate + D-Glyceraldehyde 3-phosphate <=> D-Ribose 5-phosphate + D-Xylulose 5-phosphate (R01641, EC 2.2.1.1). Catalysed by transketolase: M062_02750.
4. D-Xylulose 5-phosphate <=> D-Ribulose 5-phosphate. D-Ribulose 5-phosphate <=> D-Xylulose 5-phosphate (R01529, EC 5.1.3.1). Catalysed by ribulose-phosphate 3-epimerase: M062_03050.
5. D-Ribulose 5-phosphate <=> D-Ribose 5-phosphate. D-Ribose 5-phosphate <=> D-Ribulose 5-phosphate (R01056, EC 5.3.1.6). Catalysed by ribose 5-phosphate isomerase A: M062_01645.

## Denitrification, nitrate => nitrogen (module M00529, complete in this genome)
1. Nitrate <=> Nitrite. Nitrite + Acceptor + H2O <=> Nitrate + Reduced acceptor (R00798, EC 1.7.99.-). Catalysed by nitrate reductase / nitrite oxidoreductase, alpha subunit: M062_20500; nitrate reductase / nitrite oxidoreductase, beta subunit: narH (M062_20495); assimilatory nitrate reductase catalytic subunit: M062_09275; nitrate reductase gamma subunit: M062_20485; nitrate reductase (cytochrome): M062_06385; nitrate reductase (cytochrome), electron transfer subunit: M062_06380.
  Alternative to step 1: Nitrate => Nitrite. 2 Ferrocytochrome + Nitrate <=> 2 Ferricytochrome + Nitrite + H2O (R03071, EC 1.9.6.1). Catalysed by nitrate reductase (cytochrome): M062_06385.
2. Nitrite <=> Nitric oxide. Nitric oxide + H2O + Ferricytochrome c <=> Nitrite + Ferrocytochrome c + H+ (R00783, EC 1.7.2.1). Catalysed by nitrite reductase (NO-forming) / hydroxylamine reductase: M062_02595. Alternatively: Nitric oxide + H2O + Oxidized azurin <=> Nitrite + Reduced azurin + H+ (R00785, EC 1.7.2.1). Catalysed by nitrite reductase (NO-forming) / hydroxylamine reductase: M062_02595.
3. Nitric oxide <=> Nitrous oxide. 2 Nitric oxide + 2 Ferrocytochrome c + 2 H+ <=> Nitrous oxide + 2 Ferricytochrome c + H2O (R00294, EC 1.7.2.5). Catalysed by nitric oxide reductase subunit C: M062_02615; nitric oxide reductase subunit B: M062_02620.
4. Nitrous oxide <=> Nitrogen. Nitrogen + 2 Ferricytochrome c + H2O <=> Nitrous oxide + 2 Ferrocytochrome c + 2 H+ (R02804, EC 1.7.2.4). Catalysed by nitrous-oxide reductase: M062_18105.

## Homoprotocatechuate degradation, homoprotocatechuate => 2-oxohept-3-enedioate (module M00533, complete in this genome)
1. 3,4-Dihydroxyphenylacetate <=> 2-Hydroxy-5-carboxymethylmuconate semialdehyde. 3,4-Dihydroxyphenylacetate + Oxygen <=> 2-Hydroxy-5-carboxymethylmuconate semialdehyde (R03303, EC 1.13.11.15). Catalysed by 3,4-dihydroxyphenylacetate 2,3-dioxygenase: M062_21750.
2. 2-Hydroxy-5-carboxymethylmuconate semialdehyde <=> 5-Carboxymethyl-2-hydroxymuconate. 2-Hydroxy-5-carboxymethylmuconate semialdehyde + NAD+ + H2O <=> 5-Carboxymethyl-2-hydroxymuconate + NADH + H+ (R04418, EC 1.2.1.60). Catalysed by 5-carboxymethyl-2-hydroxymuconic-semialdehyde dehydrogenase: M062_21745.
3. 5-Carboxymethyl-2-hydroxymuconate <=> 5-Carboxy-2-oxohept-3-enedioate (R04379, EC 5.3.3.10). Catalysed by 5-carboxymethyl-2-hydroxymuconate isomerase: M062_10250, M062_21755.
4. 5-Carboxy-2-oxohept-3-enedioate <=> 2-Hydroxyhepta-2,4-dienedioate. 5-Carboxy-2-oxohept-3-enedioate <=> 2-Hydroxyhepta-2,4-dienedioate + CO2 (R04380, EC 4.1.1.68). Catalysed by 5-oxopent-3-ene-1,2,5-tricarboxylate decarboxylase / 2-hydroxyhepta-2,4-diene-1,7-dioate isomerase: M062_21735, M062_21740.
5. 2-Hydroxyhepta-2,4-dienedioate <=> 2-Oxohept-3-enedioate. 2-Oxohept-3-enedioate <=> 2-Hydroxyhepta-2,4-dienedioate (R04134, EC 5.3.3.-). Catalysed by 5-oxopent-3-ene-1,2,5-tricarboxylate decarboxylase / 2-hydroxyhepta-2,4-diene-1,7-dioate isomerase: M062_21735, M062_21740.

## Entner-Doudoroff pathway, glucose-6P => glyceraldehyde-3P + pyruvate (module M00008, complete in this genome)
1. beta-D-Glucose 6-phosphate <=> D-Glucono-1,5-lactone 6-phosphate. beta-D-Glucose 6-phosphate + NADP+ <=> D-Glucono-1,5-lactone 6-phosphate + NADPH + H+ (R02736, EC 1.1.1.363, 1.1.1.49). Catalysed by glucose-6-phosphate 1-dehydrogenase: M062_16995, M062_28655.
2. D-Glucono-1,5-lactone 6-phosphate <=> 6-Phospho-D-gluconate. D-Glucono-1,5-lactone 6-phosphate + H2O <=> 6-Phospho-D-gluconate (R02035, EC 3.1.1.31). Catalysed by 6-phosphogluconolactonase: M062_16990; 6-phosphogluconolactonase: M062_22150.
3. 6-Phospho-D-gluconate <=> 2-Dehydro-3-deoxy-6-phospho-D-gluconate. 6-Phospho-D-gluconate <=> 2-Dehydro-3-deoxy-6-phospho-D-gluconate + H2O (R02036, EC 4.2.1.12). Catalysed by phosphogluconate dehydratase: M062_17055.
4. 2-Dehydro-3-deoxy-6-phospho-D-gluconate <=> D-Glyceraldehyde 3-phosphate + Pyruvate (R05605, EC 4.1.2.14). Catalysed by 2-dehydro-3-deoxyphosphogluconate aldolase / (4S)-4-hydroxy-2-oxoglutarate aldolase: M062_16730, M062_16985.

## Assimilatory sulfate reduction, sulfate => H2S (module M00176, complete in this genome)
1. Sulfate <=> Adenylyl sulfate. ATP + Sulfate <=> Diphosphate + Adenylyl sulfate (R00529, EC 2.7.7.4). Catalysed by bifunctional enzyme CysN/CysC: M062_23395; sulfate adenylyltransferase subunit 2: M062_23400.
2. Adenylyl sulfate <=> 3'-Phosphoadenylyl sulfate. ATP + Adenylyl sulfate <=> ADP + 3'-Phosphoadenylyl sulfate (R00509, EC 2.7.1.25). Catalysed by bifunctional enzyme CysN/CysC: M062_23395.
3. 3'-Phosphoadenylyl sulfate <=> Sulfite. Thioredoxin + 3'-Phosphoadenylyl sulfate <=> Thioredoxin disulfide + Sulfite + Adenosine 3',5'-bisphosphate (R02021, EC 1.8.4.8). Catalysed by phosphoadenosine phosphosulfate reductase: M062_09160.
4. Sulfite <=> Hydrogen sulfide. Hydrogen sulfide + 3 NADP+ + 3 H2O <=> Sulfite + 3 NADPH + 3 H+ (R00858, EC 1.8.1.2). Catalysed by sulfite reductase (NADPH) flavoprotein alpha-component: M062_23750; sulfite reductase (NADPH) hemoprotein beta-component: M062_09605, M062_21780.

## Catechol ortho-cleavage, catechol => 3-oxoadipate (module M00568, complete in this genome)
1. Catechol <=> cis,cis-Muconate. Catechol + Oxygen <=> cis,cis-Muconate (R00817, EC 1.13.11.1). Catalysed by catechol 1,2-dioxygenase: M062_13035.
2. cis,cis-Muconate <=> (S)-5-Oxo-2,5-dihydrofuran-2-acetate (R06989, EC 5.5.1.1). Catalysed by muconate cycloisomerase: M062_13045.
3. (S)-5-Oxo-2,5-dihydrofuran-2-acetate <=> 2-Oxo-2,3-dihydrofuran-5-acetate (R06990, EC 5.3.3.4). Catalysed by muconolactone D-isomerase: M062_13040.
4. 2-Oxo-2,3-dihydrofuran-5-acetate <=> 3-Oxoadipate. 2-Oxo-2,3-dihydrofuran-5-acetate + H2O <=> 3-Oxoadipate (R02991, EC 3.1.1.24). Catalysed by 3-oxoadipate enol-lactonase: M062_01135, M062_02405, M062_17220.

## Assimilatory nitrate reduction, nitrate => ammonia (module M00531, complete in this genome)
1. Nitrate <=> Nitrite. Reaction R00798 (M062_20500, narH, M062_09275, M062_20485, M062_06385, M062_06380), as in step 1 of module M00529.
2. Nitrite <=> Ammonia. Ammonia + 3 NAD+ + 2 H2O <=> Nitrite + 3 NADH + 3 H+ (R00787, EC 1.7.1.4). Catalysed by nitrite reductase [NAD(P)H] small subunit: M062_09280; nitrite reductase [NAD(P)H] large subunit: M062_09285. Alternatively: Ammonia + 3 NADP+ + 2 H2O <=> Nitrite + 3 NADPH + 3 H+ (R00789, EC 1.7.1.4). Catalysed by nitrite reductase [NAD(P)H] small subunit: M062_09280; nitrite reductase [NAD(P)H] large subunit: M062_09285.

## Anthranilate degradation, anthranilate => catechol (module M00637, complete in this genome)
1. Anthranilate <=> Catechol. Anthranilate + Oxygen + NADH + H+ <=> Catechol + Ammonia + CO2 + NAD+ (R00823, EC 1.14.12.1). Catalysed by anthranilate 1,2-dioxygenase (deaminating, decarboxylating) large subunit: M062_13060; anthranilate 1,2-dioxygenase (deaminating, decarboxylating) small subunit: M062_13065; anthranilate 1,2-dioxygenase reductase component: antC (M062_13070). Alternatively: Anthranilate + Oxygen + NADPH + H+ <=> Catechol + Ammonia + CO2 + NADP+ (R00825, EC 1.14.12.1). Catalysed by anthranilate 1,2-dioxygenase (deaminating, decarboxylating) large subunit: M062_13060; anthranilate 1,2-dioxygenase (deaminating, decarboxylating) small subunit: M062_13065; anthranilate 1,2-dioxygenase reductase component: antC.

## Phosphate acetyltransferase-acetate kinase pathway, acetyl-CoA => acetate (module M00579, complete in this genome)
1. Acetyl-CoA <=> Acetyl phosphate. Acetyl-CoA + Orthophosphate <=> CoA + Acetyl phosphate (R00230, EC 2.3.1.8). Catalysed by phosphate acetyltransferase: M062_04060.
2. Acetyl phosphate <=> Acetate. ATP + Acetate <=> ADP + Acetyl phosphate (R00315, EC 2.7.2.1). Catalysed by acetate kinase: M062_04065.

## Reductive pentose phosphate cycle (Calvin cycle) (module M00165, partly present)
1. CO2 + D-Ribulose 1,5-bisphosphate <=> 3-Phospho-D-glycerate. Reaction R00024. No gene is listed for this step.
2. 3-Phospho-D-glycerate <=> 3-Phospho-D-glyceroyl phosphate. ATP + 3-Phospho-D-glycerate <=> ADP + 3-Phospho-D-glyceroyl phosphate (R01512, EC 2.7.2.3). Catalysed by phosphoglycerate kinase: M062_02770.
3. 3-Phospho-D-glyceroyl phosphate <=> D-Glyceraldehyde 3-phosphate. D-Glyceraldehyde 3-phosphate + Orthophosphate + NAD+ <=> 3-Phospho-D-glyceroyl phosphate + NADH + H+ (R01061, EC 1.2.1.12). Catalysed by glyceraldehyde 3-phosphate dehydrogenase (phosphorylating): M062_16055, gapA (M062_17060).
4. D-Glyceraldehyde 3-phosphate <=> Glycerone phosphate (R01015, EC 5.3.1.1). Catalysed by triosephosphate isomerase (TIM): M062_25035.
5. D-Glyceraldehyde 3-phosphate + Glycerone phosphate <=> D-Fructose 1,6-bisphosphate. D-Fructose 1,6-bisphosphate <=> Glycerone phosphate + D-Glyceraldehyde 3-phosphate (R01068, EC 4.1.2.13). Catalysed by fructose-bisphosphate aldolase, class II: M062_02785.
6. D-Fructose 1,6-bisphosphate <=> D-Fructose 6-phosphate. D-Fructose 1,6-bisphosphate + H2O <=> D-Fructose 6-phosphate + Orthophosphate (R00762, EC 3.1.3.11). Catalysed by fructose-1,6-bisphosphatase I: M062_26895.
7. D-Fructose 6-phosphate + D-Glyceraldehyde 3-phosphate <=> D-Erythrose 4-phosphate + D-Xylulose 5-phosphate. Reaction R01067 (M062_02750), as in step 1 of module M00007.
8. D-Erythrose 4-phosphate + Glycerone phosphate <=> Sedoheptulose 1,7-bisphosphate. Sedoheptulose 1,7-bisphosphate <=> Glycerone phosphate + D-Erythrose 4-phosphate (R01829, EC 4.1.2.13). Catalysed by fructose-bisphosphate aldolase, class II: M062_02785.
9. From the product of step 7: D-Erythrose 4-phosphate + D-Fructose 6-phosphate <=> Sedoheptulose 7-phosphate + D-Glyceraldehyde 3-phosphate. Reaction R08575 (M062_14955), as in step 2 of module M00007.
10. From the product of step 8: Sedoheptulose 1,7-bisphosphate <=> Sedoheptulose 7-phosphate. Reaction R01845. No gene is listed for this step.
11. Sedoheptulose 7-phosphate + D-Glyceraldehyde 3-phosphate <=> D-Ribose 5-phosphate + D-Xylulose 5-phosphate. Reaction R01641 (M062_02750), as in step 3 of module M00007.
12. D-Ribose 5-phosphate <=> D-Ribulose 5-phosphate. Reaction R01056 (M062_01645), as in step 5 of module M00007.
13. From the product of step 11: D-Xylulose 5-phosphate <=> D-Ribulose 5-phosphate. Reaction R01529 (M062_03050), as in step 4 of module M00007.
14. D-Ribulose 5-phosphate <=> D-Ribulose 1,5-bisphosphate. Reaction R01523. No gene is listed for this step.

## Pentose phosphate pathway (Pentose phosphate cycle) (module M00004, partly present)
1. beta-D-Glucose 6-phosphate <=> D-Glucono-1,5-lactone 6-phosphate. Reaction R02736 (M062_16995, M062_28655), as in step 1 of module M00008. Alternatively: beta-D-Glucose 6-phosphate + NAD+ <=> D-Glucono-1,5-lactone 6-phosphate + NADH + H+ (R10907, EC 1.1.1.363). Catalysed by glucose-6-phosphate 1-dehydrogenase: M062_16995, M062_28655.
2. D-Glucono-1,5-lactone 6-phosphate <=> 6-Phospho-D-gluconate. Reaction R02035 (M062_16990, M062_22150), as in step 2 of module M00008.
3. 6-Phospho-D-gluconate <=> D-Ribulose 5-phosphate. Reaction R01528 or R10221. No gene is listed for this step.
4. D-Ribulose 5-phosphate <=> D-Xylulose 5-phosphate. Reaction R01529 (M062_03050), as in step 4 of module M00007.
5. From the product of step 3: D-Ribulose 5-phosphate <=> D-Ribose 5-phosphate. Reaction R01056 (M062_01645), as in step 5 of module M00007.
6. D-Ribose 5-phosphate + D-Xylulose 5-phosphate <=> Sedoheptulose 7-phosphate + D-Glyceraldehyde 3-phosphate. Reaction R01641 (M062_02750), as in step 3 of module M00007.
7. Sedoheptulose 7-phosphate + D-Glyceraldehyde 3-phosphate <=> D-Erythrose 4-phosphate + D-Fructose 6-phosphate. Reaction R08575 (M062_14955), as in step 2 of module M00007.
8. D-Erythrose 4-phosphate + D-Xylulose 5-phosphate <=> D-Fructose 6-phosphate + D-Glyceraldehyde 3-phosphate. Reaction R01067 (M062_02750), as in step 1 of module M00007.
9. D-Fructose 6-phosphate <=> alpha-D-Glucose 6-phosphate. alpha-D-Glucose 6-phosphate <=> D-Fructose 6-phosphate (R13199, EC 5.3.1.9). Catalysed by glucose-6-phosphate isomerase: M062_24945.
10. alpha-D-Glucose 6-phosphate <=> beta-D-Glucose 6-phosphate (R02739, EC 5.1.3.15, 5.3.1.9). Catalysed by glucose-6-phosphate 1-epimerase: M062_28565; glucose-6-phosphate isomerase: M062_24945.

## Reductive citrate cycle (Arnon-Buchanan cycle) (module M00173, partly present)
1. Acetyl-CoA <=> Pyruvate. Reaction R01196 or R10866. No gene is listed for this step.
2. Pyruvate <=> Phosphoenolpyruvate. ATP + Pyruvate + H2O <=> AMP + Phosphoenolpyruvate + Orthophosphate (R00199, EC 2.7.9.2). Catalysed by pyruvate, water dikinase: M062_09230.
3. Phosphoenolpyruvate <=> Oxaloacetate. Orthophosphate + Oxaloacetate <=> H2O + Phosphoenolpyruvate + CO2 (R00345, EC 4.1.1.31). Catalysed by phosphoenolpyruvate carboxylase: M062_19495.
  Alternative to steps 2-3: Pyruvate <=> Oxaloacetate. ATP + Pyruvate + HCO3- <=> ADP + Orthophosphate + Oxaloacetate (R00344, EC 6.4.1.1). Catalysed by pyruvate carboxylase subunit A: M062_28635; pyruvate carboxylase subunit B: M062_28630.
4. Oxaloacetate <=> (S)-Malate. Reaction R00342. No gene is listed for this step.
5. (S)-Malate <=> Fumarate. Reaction R01082 (M062_22840, fumC, M062_23535), as in step 7 of module M00982.
6. Fumarate <=> Succinate. Reaction R02164 (sdhA, sdhB, M062_08440, M062_08445), as in step 6 of module M00982.
7. Succinate <=> Succinyl-CoA. ATP + Succinate + CoA <=> ADP + Orthophosphate + Succinyl-CoA (R00405, EC 6.2.1.5). Catalysed by succinyl-CoA synthetase alpha subunit: M062_08480; succinyl-CoA synthetase beta subunit: sucC (M062_08475).
8. Succinyl-CoA <=> 2-Oxoglutarate. Reaction R01197. No gene is listed for this step.
9. 2-Oxoglutarate <=> Isocitrate. Isocitrate + NADP+ <=> 2-Oxoglutarate + CO2 + NADPH + H+ (R00267, EC 1.1.1.42). Catalysed by isocitrate dehydrogenase: M062_13935, M062_13940.
10. Isocitrate <=> cis-Aconitate. Isocitrate <=> cis-Aconitate + H2O (R01900, EC 4.2.1.3). Catalysed by aconitate hydratase: M062_08340; aconitate hydratase 2 / 2-methylisocitrate dehydratase: M062_09315.
11. cis-Aconitate <=> Citrate. Citrate <=> cis-Aconitate + H2O (R01325, EC 4.2.1.3). Catalysed by aconitate hydratase: M062_08340; aconitate hydratase 2 / 2-methylisocitrate dehydratase: M062_09315.
12. Citrate <=> (3S)-Citryl-CoA. Reaction R01322. No gene is listed for this step.
13. (3S)-Citryl-CoA <=> Oxaloacetate + Acetyl-CoA. Reaction R00354. No gene is listed for this step.

## Lysine degradation, bacteria, L-lysine => glutarate => succinate/acetyl-CoA (module M00957, partly present)
1. L-Lysine <=> 5-Aminopentanamide. Reaction R00449. No gene is listed for this step.
2. 5-Aminopentanamide <=> 5-Aminopentanoate. Reaction R02273. No gene is listed for this step.
3. 5-Aminopentanoate <=> 5-Oxopentanoate. 5-Aminopentanoate + 2-Oxoglutarate <=> 5-Oxopentanoate + L-Glutamate (R02274, EC 2.6.1.48). Catalysed by 5-aminovalerate/4-aminobutyrate aminotransferase: M062_01310.
4. 5-Oxopentanoate <=> Glutarate. 5-Oxopentanoate + NAD+ + H2O <=> Glutarate + NADH + H+ (R02401, EC 1.2.1.20). Catalysed by succinate-semialdehyde dehydrogenase / glutarate-semialdehyde dehydrogenase: gabD (M062_01305).
5. Glutarate + 2-Oxoglutarate <=> (S)-2-Hydroxyglutarate + Succinate. Reaction R12216. No gene is listed for this step.
6. (S)-2-Hydroxyglutarate <=> 2-Oxoglutarate. Reaction R12217. No gene is listed for this step.
7. From the product of step 4: Glutarate <=> Glutaryl-CoA. Glutarate + Succinyl-CoA <=> Glutaryl-CoA + Succinate (R13035, EC 2.8.3.-). Catalysed by glutaryl-CoA transferase: M062_02230.
8. Glutaryl-CoA <=> Crotonoyl-CoA. Glutaryl-CoA + Electron-transferring flavoprotein <=> Crotonoyl-CoA + Reduced electron-transferring flavoprotein + CO2 (R02488, EC 1.3.8.6). Catalysed by glutaryl-CoA dehydrogenase: M062_02235.
9. Crotonoyl-CoA <=> (S)-3-Hydroxybutanoyl-CoA. (S)-3-Hydroxybutanoyl-CoA <=> Crotonoyl-CoA + H2O (R03026, EC 4.2.1.17). Catalysed by enoyl-CoA hydratase: M062_08675, M062_19015; 3-hydroxyacyl-CoA dehydrogenase / enoyl-CoA hydratase / 3-hydroxybutyryl-CoA epimerase: M062_09065; 3-hydroxyacyl-CoA dehydrogenase / enoyl-CoA hydratase / 3-hydroxybutyryl-CoA epimerase / enoyl-CoA isomerase: fadB (M062_16120).
10. (S)-3-Hydroxybutanoyl-CoA <=> Acetoacetyl-CoA. (S)-3-Hydroxybutanoyl-CoA + NAD+ <=> Acetoacetyl-CoA + NADH + H+ (R01975, EC 1.1.1.35). Catalysed by 3-hydroxyacyl-CoA dehydrogenase / enoyl-CoA hydratase / 3-hydroxybutyryl-CoA epimerase: M062_09065; 3-hydroxyacyl-CoA dehydrogenase / enoyl-CoA hydratase / 3-hydroxybutyryl-CoA epimerase / enoyl-CoA isomerase: fadB.
11. Acetoacetyl-CoA <=> Acetyl-CoA. 2 Acetyl-CoA <=> CoA + Acetoacetyl-CoA (R00238, EC 2.3.1.16, 2.3.1.9). Catalysed by acetyl-CoA C-acetyltransferase: M062_09060, M062_10430, M062_13275, M062_20760; acetyl-CoA acyltransferase: M062_15740, fadA (M062_16115), M062_18430.

## Formaldehyde assimilation, serine pathway (module M00346, partly present)
1. Glycine <=> L-Serine. 5,10-Methylenetetrahydrofolate + Glycine + H2O <=> Tetrahydrofolate + L-Serine (R00945, EC 2.1.2.1). Catalysed by glycine hydroxymethyltransferase: glyA (M062_12755), glyA (M062_24230), glyA (M062_28530).
2. L-Serine <=> Hydroxypyruvate. Reaction R00588. No gene is listed for this step.
3. Hydroxypyruvate <=> D-Glycerate. D-Glycerate + NAD+ <=> Hydroxypyruvate + NADH + H+ (R01388, EC 1.1.1.29, 1.1.1.81). Catalysed by glycerate dehydrogenase: M062_24360; glyoxylate/hydroxypyruvate/2-ketogluconate reductase: M062_20615.
4. D-Glycerate <=> 2-Phospho-D-glycerate. D-Glycerate + ATP <=> 2-Phospho-D-glycerate + ADP (R08572, EC 2.7.1.165). Catalysed by glycerate 2-kinase: M062_05730; glycerate 2-kinase: M062_08020.
5. 2-Phospho-D-glycerate <=> Phosphoenolpyruvate. 2-Phospho-D-glycerate <=> Phosphoenolpyruvate + H2O (R00658, EC 4.2.1.11). Catalysed by enolase 1/2/3: eno (M062_19235).
6. Phosphoenolpyruvate <=> Oxaloacetate. Reaction R00345 (M062_19495), as in step 3 of module M00173.
7. Oxaloacetate <=> (S)-Malate. Reaction R00342. No gene is listed for this step.
8. (S)-Malate <=> L-Malyl-CoA. Reaction R01256. No gene is listed for this step.
9. L-Malyl-CoA <=> Glyoxylate. Reaction R00473. No gene is listed for this step.
10. Glyoxylate <=> Glycine. Reaction R00588. No gene is listed for this step.

## Ectoine biosynthesis, aspartate => ectoine (module M00033, partly present)
1. L-Aspartate <=> 4-Phospho-L-aspartate. ATP + L-Aspartate <=> ADP + 4-Phospho-L-aspartate (R00480, EC 2.7.2.4). Catalysed by aspartate kinase: M062_04410.
2. 4-Phospho-L-aspartate <=> L-Aspartate 4-semialdehyde. L-Aspartate 4-semialdehyde + Orthophosphate + NADP+ <=> 4-Phospho-L-aspartate + NADPH + H+ (R02291, EC 1.2.1.11). Catalysed by aspartate-semialdehyde dehydrogenase: M062_16660.
3. L-Aspartate 4-semialdehyde <=> L-2,4-Diaminobutanoate. L-Glutamate + L-Aspartate 4-semialdehyde <=> 2-Oxoglutarate + L-2,4-Diaminobutanoate (R06977, EC 2.6.1.76). Catalysed by diaminobutyrate-2-oxoglutarate transaminase: M062_11565, M062_12590.
4. L-2,4-Diaminobutanoate <=> N(gamma)-Acetyldiaminobutyrate. Reaction R06978. No gene is listed for this step.
5. N(gamma)-Acetyldiaminobutyrate <=> Ectoine. Reaction R06979. No gene is listed for this step.

## Dimethylsulfoniopropionate (DMSP) degradation, demethylation pathway, DMSP => methanethiol (module M00990, partly present)
1. S,S-Dimethyl-beta-propiothetin <=> 3-(Methylthio)propanoate. Reaction R10333. No gene is listed for this step.
2. 3-(Methylthio)propanoate <=> 3-(Methylthio)propanoyl-CoA. ATP + 3-(Methylthio)propanoate + CoA <=> AMP + Diphosphate + 3-(Methylthio)propanoyl-CoA (R10820, EC 6.2.1.44). Catalysed by 3-(methylthio)propionyl---CoA ligase: M062_11540, M062_22120.
3. 3-(Methylthio)propanoyl-CoA <=> 3-(Methylthio)acryloyl-CoA. 3-(Methylthio)propanoyl-CoA + Acceptor <=> 3-(Methylthio)acryloyl-CoA + Reduced acceptor (R11130, EC 1.3.99.41). Catalysed by 3-(methylsulfanyl)propanoyl-CoA dehydrogenase: M062_02530, M062_02535, M062_02540, M062_06985, M062_22125, M062_27355.
4. 3-(Methylthio)acryloyl-CoA <=> Methanethiol + Acetaldehyde. Reaction R10936. No gene is listed for this step.
